Pyrimidine metabolism in an organism or community that the file does not name
Subsystem of The Consensus Genome-Scale Metabolic Model of Yeast (hongzhonglu/digital_cell_course), a genome-scale metabolic model of an organism or community that the file does not name. It holds 57 reactions and 37 genes.

reaction | equation | compartment | EC | gene rule | PMID
r_0227: ATPase, cytosolic | ATP [cytoplasm] + H2O [cytoplasm] → ADP [cytoplasm] + H+ [extracellular] + phosphate [cytoplasm] | several | 3.6.1.5, 3.6.3.6 | (COBRAProtein113 [PMP1] and COBRAProtein237 [PMP2] and COBRAProtein304 [PMA1]) or (COBRAProtein113 [PMP1] and COBRAProtein237 [PMP2] and COBRAProtein844 [PMA2]) or COBRAProtein254 [YND1] | 10409709
r_0250: carbamoyl-phosphate synthase (glutamine-hydrolysing) | 2 ATP + bicarbonate + H2O + L-glutamine → 2 ADP + carbamoyl phosphate + 2 H+ + L-glutamate + phosphate | cytoplasm | 2.1.3.2, 6.3.5.5 | COBRAProtein474 [URA2] and COBRAProtein505 [CPA2] and COBRAProtein827 [CPA1] | -
r_0214: aspartate carbamoyltransferase | carbamoyl phosphate + L-aspartate → H+ + N-carbamoyl-L-aspartate + phosphate | cytoplasm | 2.1.3.2, 6.3.5.5 | COBRAProtein474 [URA2] | -
r_0349: dihydroorotase | (S)-dihydroorotate + H2O ⇌ H+ + N-carbamoyl-L-aspartate | cytoplasm | 3.5.2.3 | COBRAProtein644 [URA4] | 2897615
r_0314: cytidine deaminase | cytidine + H+ + H2O → ammonium + uridine | cytoplasm | 3.5.4.5 | COBRAProtein619 [CDD1] | -
r_1077: uridine kinase (ATP:uridine) | ATP + uridine → ADP + H+ + UMP | cytoplasm | 2.7.1.48 | COBRAProtein925 [DAS2] or COBRAProtein750 [URK1] | -
r_1072: UMP kinase | ATP + UMP → ADP + UDP | cytoplasm | 2.7.4.14 | COBRAProtein524 [URA6] | -
r_1078: uridine kinase (GTP:uridine) | GTP + uridine → GDP + H+ + UMP | cytoplasm | 2.7.1.48 | COBRAProtein925 [DAS2] or COBRAProtein750 [URK1] | -
r_4045: uridine hydrolase | H2O + uridine → D-ribose + uracil | cytoplasm | 3.2.2.3 | COBRAProtein217 [URH1] | 23670538
r_1074: uracil phosphoribosyltransferase | PRPP + uracil → diphosphate + UMP | cytoplasm | 2.4.2.9 | COBRAProtein419 [FUR1] | -
r_0315: cytidine kinase (GTP) | cytidine + GTP → CMP + GDP + H+ | cytoplasm | 2.7.1.48 | COBRAProtein750 [URK1] | -
r_0318: cytosine deaminase | cytosine + H+ + H2O → ammonium + uracil | cytoplasm | 3.5.4.1 | COBRAProtein892 [FCY1] | -
r_0326: dCMP deaminase | dCMP + H+ + H2O ⇌ ammonium + dUMP | cytoplasm | 3.5.4.12 | COBRAProtein421 [DCD1] | -
r_1045: thymidylate synthase | 5,10-methylenetetrahydrofolate + dUMP → dihydrofolic acid + dTMP | cytoplasm | 2.1.1.45 | COBRAProtein792 [CDC21] | -
r_0363: dTMP kinase | ATP + dTMP → ADP + dTDP | cytoplasm | 2.7.4.9 | COBRAProtein498 [CDC8] | -
r_0799: nucleoside diphosphate kinase | ATP + dTDP → ADP + dTTP | cytoplasm | 2.7.4.6 | COBRAProtein530 [YNK1] | -
r_1079: uridylate kinase (dUMP) | ATP + dUMP → ADP + dUDP | cytoplasm | 2.7.4.14 | COBRAProtein524 [URA6] | -
r_0803: nucleoside diphosphate kinase | ATP + dUDP ⇌ ADP + dUTP | cytoplasm | 2.7.4.6 | COBRAProtein530 [YNK1] | -
r_0364: dUTP diphosphatase | dUTP + H2O → diphosphate + dUMP + H+ | cytoplasm | 3.6.1.23 | COBRAProtein931 [HAM1] or COBRAProtein87 [DUT1] | -
r_0329: deoxycytidine deaminase | deoxycytidine + H+ + H2O → 2'-deoxyuridine + ammonium | cytoplasm | 3.5.4.5 | COBRAProtein619 [CDD1] | -
r_0453: dihydoorotic acid dehydrogenase | (S)-dihydroorotate + fumarate → orotate + succinate | cytoplasm | 1.3.98.1 | COBRAProtein555 [URA1] | 1409592
r_0820: orotate phosphoribosyltransferase | diphosphate + orotidine 5'-(dihydrogen phosphate) ⇌ orotate + PRPP | cytoplasm | 2.4.2.10 | COBRAProtein662 [URA5] or COBRAProtein703 [URA10] | -
r_0676: L-allo-threonine dehydrogenase | L-allothreonine + NADP(+) ⇌ H+ + L-2-amino-3-oxobutanoate + NADPH | cytoplasm | 1.1.1.381 | COBRAProtein696 [YMR226C] | 12535615
r_0690: L-serine dehydrogenase | L-serine + NADP(+) → H+ + L-alpha-formylglycine + NADPH | cytoplasm | 1.1.1.381 | COBRAProtein696 [YMR226C] | 12535615
r_0788: nucleoside diphosphatase | ADP + H2O → AMP + H+ + phosphate | cytoplasm | 3.6.1.5 | COBRAProtein254 [YND1] | 10409709
r_0789: nucleoside diphosphatase | GDP + H2O → GMP + H+ + phosphate | cytoplasm | 3.6.1.5 | COBRAProtein254 [YND1] | 10409709
r_0790: nucleoside diphosphatase | H2O + UDP → H+ + phosphate + UMP | cytoplasm | 3.6.1.5 | COBRAProtein254 [YND1] | 10409709
r_0800: nucleoside diphosphate kinase | ATP + GDP → ADP + GTP | cytoplasm | 2.7.4.6 | COBRAProtein530 [YNK1] | -
r_0802: nucleoside diphosphate kinase | ATP + dIDP ⇌ ADP + dITP | cytoplasm | 2.7.4.6 | COBRAProtein530 [YNK1] | -
r_0804: nucleoside triphosphatase | GTP + H2O → GDP + H+ + phosphate | cytoplasm | 3.6.1.5 | COBRAProtein958 [FUN12] or COBRAProtein959 [DNM1] or COBRAProtein254 [YND1] | 10409709
r_0811: nucleoside-diphosphate kinase (ATP:UDP) | ATP + UDP → ADP + UTP | cytoplasm | 2.7.4.6 | COBRAProtein530 [YNK1] | -
r_0306: CTP synthase (glutamine) | ATP + H2O + L-glutamine + UTP → ADP + CTP + 2 H+ + L-glutamate + phosphate | cytoplasm | 6.3.4.2 | COBRAProtein24 [URA7] or COBRAProtein503 [URA8] | -
r_0806: nucleoside triphosphatase | CTP + H2O → CDP + H+ + phosphate | cytoplasm | 3.6.1.5 | COBRAProtein254 [YND1] | -
r_0792: nucleoside diphosphatase | CDP + H2O → CMP + H+ + phosphate | cytoplasm | 3.6.1.5 | COBRAProtein254 [YND1] | -
r_0795: nucleoside diphosphate kinase | ATP + CDP → ADP + CTP | cytoplasm | 2.7.4.6 | COBRAProtein530 [YNK1] | -
r_0976: ribonucleotide reductase | CDP + TRX1 → dCDP + H2O + TRX1 disulphide | cytoplasm | 1.17.4.1 | COBRAProtein273 [RNR1] or COBRAProtein359 [RNR4] or COBRAProtein436 [RNR3] or COBRAProtein461 [RNR2] | -
r_0797: nucleoside diphosphate kinase | ATP + dCDP → ADP + dCTP | cytoplasm | 2.7.4.6 | COBRAProtein530 [YNK1] | -
r_0327: dCTP deaminase | dCTP + H+ + H2O → ammonium + dUTP | cytoplasm | 3.5.4.12 | COBRAProtein421 [DCD1] | -
r_0307: CTP synthase (NH3) | ammonium + ATP + UTP → ADP + CTP + 2 H+ + phosphate | cytoplasm | 6.3.4.2 | COBRAProtein24 [URA7] or COBRAProtein503 [URA8] | -
r_0805: nucleoside triphosphatase | H2O + UTP → H+ + phosphate + UDP | cytoplasm | 3.6.1.5 | COBRAProtein254 [YND1] | 10409709
r_0821: orotidine-5'-phosphate decarboxylase | H+ + orotidine 5'-(dihydrogen phosphate) → CO2 + UMP | cytoplasm | 4.1.1.23 | COBRAProtein238 [URA3] | -
r_0943: purine-nucleoside phosphorylase | nicotinamide ribose + phosphate → alpha-D-ribose 1-phosphate(2-) + H+ + nicotinamide | cytoplasm | 2.4.2.1, 2.4.2.28, 3.2.2.3 | COBRAProtein217 [URH1] and COBRAProtein584 [MEU1] and COBRAProtein615 [PNP1] | 17482543
r_0949: guanosine phosphorylase | guanosine + phosphate ⇌ alpha-D-ribose 1-phosphate(2-) + guanine | cytoplasm | 2.4.2.1 | COBRAProtein615 [PNP1] | 23670538
r_0951: inosine phosphorylase | inosine + phosphate ⇌ alpha-D-ribose 1-phosphate(2-) + hypoxanthine | cytoplasm | 2.4.2.1 | COBRAProtein615 [PNP1] | 23670538
r_0950: guanosine phosphorylase | guanosine + phosphate ⇌ alpha-D-ribose 1-phosphate(2-) + guanine | mitochondrion | 2.4.2.1 | COBRAProtein615 [PNP1] | 23670538
r_0974: ribonucleotide reductase | ADP + TRX1 → dADP + H2O + TRX1 disulphide | cytoplasm | 1.17.4.1 | COBRAProtein273 [RNR1] or COBRAProtein359 [RNR4] or COBRAProtein436 [RNR3] or COBRAProtein461 [RNR2] | -
r_0796: nucleoside diphosphate kinase | ATP + dADP → ADP + dATP | cytoplasm | 2.7.4.6 | COBRAProtein530 [YNK1] | -
r_0975: ribonucleotide reductase | ADP + TRX1 → dADP + H2O + TRX1 disulphide | nucleus | 1.17.4.1 | COBRAProtein273 [RNR1] or COBRAProtein359 [RNR4] or COBRAProtein436 [RNR3] or COBRAProtein461 [RNR2] | -
r_0977: ribonucleotide reductase | CDP + TRX1 → dCDP + H2O + TRX1 disulphide | nucleus | 1.17.4.1 | COBRAProtein273 [RNR1] or COBRAProtein359 [RNR4] or COBRAProtein436 [RNR3] or COBRAProtein461 [RNR2] | -
r_0978: ribonucleotide reductase | GDP + TRX1 → dGDP + H2O + TRX1 disulphide | cytoplasm | 1.17.4.1 | COBRAProtein273 [RNR1] or COBRAProtein359 [RNR4] or COBRAProtein436 [RNR3] or COBRAProtein461 [RNR2] | -
r_0798: nucleoside diphosphate kinase | ATP + dGDP → ADP + dGTP | cytoplasm | 2.7.4.6 | COBRAProtein530 [YNK1] | -
r_0979: ribonucleotide reductase | GDP + TRX1 → dGDP + H2O + TRX1 disulphide | nucleus | 1.17.4.1 | COBRAProtein273 [RNR1] or COBRAProtein359 [RNR4] or COBRAProtein436 [RNR3] or COBRAProtein461 [RNR2] | -
r_1073: UMP kinase | ATP + UMP → ADP + UDP | nucleus | 2.7.4.14 | COBRAProtein524 [URA6] | -
r_1080: uridylate kinase (dUMP) | ATP + dUMP → ADP + dUDP | nucleus | 2.7.4.14 | COBRAProtein524 [URA6] | -
r_0793: nucleoside diphosphatase | H2O + IDP → H+ + IMP + phosphate | cytoplasm | 3.6.1.5 | COBRAProtein254 [YND1] | -
r_0801: nucleoside diphosphate kinase | ATP + IDP → ADP + ITP | cytoplasm | 2.7.4.6 | COBRAProtein530 [YNK1] | -
r_0807: nucleoside triphosphatase | H2O + ITP → H+ + IDP + phosphate | cytoplasm | 3.6.1.5 | COBRAProtein254 [YND1] | -

Genes: COBRAProtein474, COBRAProtein113, COBRAProtein237, COBRAProtein304, COBRAProtein844, COBRAProtein254, COBRAProtein505, COBRAProtein827, COBRAProtein24, COBRAProtein503, COBRAProtein619, COBRAProtein750, COBRAProtein892, COBRAProtein421, COBRAProtein644, COBRAProtein498, COBRAProtein931, COBRAProtein87, COBRAProtein555, COBRAProtein696, COBRAProtein530, COBRAProtein958, COBRAProtein959, COBRAProtein662, COBRAProtein703, COBRAProtein238, COBRAProtein217, COBRAProtein584, COBRAProtein615, COBRAProtein273, COBRAProtein359, COBRAProtein436, COBRAProtein461, COBRAProtein792, COBRAProtein524, COBRAProtein419, COBRAProtein925